# Metabolic pathways - Amycolatopsis albispora (part 2 of 9)
KEGG pathway aab01100
Organism: Amycolatopsis albispora (Prokaryotes > Bacteria > Actinomycetota > Amycolatopsis)
The steps and any description are KEGG's general ones. This genome's genes are matched to them by orthology.

## Lysine biosynthesis, succinyl-DAP pathway, aspartate => lysine (module M00016, complete in this genome)
(9) meso-2,6-Diaminoheptanedioate <=> L-Lysine. meso-2,6-Diaminoheptanedioate <=> L-Lysine + CO2 (R00451, EC 4.1.1.20). Catalysed by diaminopimelate decarboxylase: A4R43_22460, A4R43_32210.

## Cobalamin biosynthesis, cobyrinate a,c-diamide => cobalamin (module M00122, complete in this genome)
(1) Cob(II)yrinate a,c diamide <=> Adenosyl cobyrinate a,c diamide. 2 ATP + 2 Cob(II)yrinate a,c diamide + [Reduced NADPH---hemoprotein reductase] <=> 2 Triphosphate + 2 Adenosyl cobyrinate a,c diamide + [Oxidized NADPH---hemoprotein reductase] (R12184, EC 2.5.1.17). Catalysed by cob(I)alamin adenosyltransferase: A4R43_22330; cob(I)alamin adenosyltransferase: A4R43_41545.
(2) Adenosyl cobyrinate a,c diamide <=> Adenosyl cobyrinate hexaamide. Adenosyl cobyrinate a,c diamide + 4 L-Glutamine + 4 ATP + 4 H2O <=> Adenosyl cobyrinate hexaamide + 4 L-Glutamate + 4 Orthophosphate + 4 ADP (R05225, EC 6.3.5.10). Catalysed by adenosylcobyric acid synthase: A4R43_41580.
(3) Adenosyl cobyrinate hexaamide <=> Adenosyl cobinamide. ATP + Adenosyl cobyrinate hexaamide + (R)-1-Aminopropan-2-ol <=> ADP + Orthophosphate + Adenosyl cobinamide (R07302, EC 6.3.1.10). Catalysed by adenosylcobinamide-phosphate synthase: A4R43_36090, A4R43_41575.
(4) Adenosyl cobinamide <=> Adenosyl cobinamide phosphate. Adenosyl cobinamide + ATP <=> Adenosyl cobinamide phosphate + ADP (R05221, EC 2.7.1.156). Catalysed by adenosylcobinamide kinase / adenosylcobinamide-phosphate guanylyltransferase: A4R43_41570. Alternatively: Adenosyl cobinamide + GTP <=> Adenosyl cobinamide phosphate + GDP (R06558, EC 2.7.1.156). Catalysed by adenosylcobinamide kinase / adenosylcobinamide-phosphate guanylyltransferase: A4R43_41570.
  Alternative to steps 3-4: Adenosyl cobyrinate hexaamide <=> Adenosyl cobinamide phosphate. Adenosyl cobyrinate hexaamide + D-1-Aminopropan-2-ol O-phosphate + ATP <=> Adenosyl cobinamide phosphate + ADP + Orthophosphate (R06529, EC 6.3.1.10). Catalysed by adenosylcobinamide-phosphate synthase: A4R43_36090, A4R43_41575.
(5) Adenosyl cobinamide phosphate <=> Adenosine-GDP-cobinamide. Adenosyl cobinamide phosphate + GTP <=> Adenosine-GDP-cobinamide + Diphosphate (R05222, EC 2.7.7.62). Catalysed by adenosylcobinamide kinase / adenosylcobinamide-phosphate guanylyltransferase: A4R43_41570.
(6) New starting compound: Dimethylbenzimidazole <=> N1-(5-Phospho-alpha-D-ribosyl)-5,6-dimethylbenzimidazole. Nicotinate D-ribonucleotide + Dimethylbenzimidazole <=> Nicotinate + N1-(5-Phospho-alpha-D-ribosyl)-5,6-dimethylbenzimidazole + H+ (R04148, EC 2.4.2.21). Catalysed by nicotinate-nucleotide--dimethylbenzimidazole phosphoribosyltransferase: A4R43_17780, A4R43_41565.
(7) N1-(5-Phospho-alpha-D-ribosyl)-5,6-dimethylbenzimidazole <=> alpha-Ribazole. N1-(5-Phospho-alpha-D-ribosyl)-5,6-dimethylbenzimidazole + H2O <=> alpha-Ribazole + Orthophosphate (R04594, EC 3.1.3.73). Catalysed by ribonuclease H / adenosylcobalamin/alpha-ribazole phosphatase: A4R43_36040.
(8) Adenosine-GDP-cobinamide + alpha-Ribazole <=> Cobamide coenzyme. Cobamide coenzyme + GMP <=> Adenosine-GDP-cobinamide + alpha-Ribazole (R05223, EC 2.7.8.26). Catalysed by adenosylcobinamide-GDP ribazoletransferase: A4R43_41560.

## Gluconeogenesis, oxaloacetate => fructose-6P (module M00003, complete in this genome)
(1) Oxaloacetate <=> Phosphoenolpyruvate. GTP + Oxaloacetate <=> GDP + Phosphoenolpyruvate + CO2 (R00431, EC 4.1.1.32). Catalysed by phosphoenolpyruvate carboxykinase (GTP): A4R43_24470, A4R43_30995. Alternatively: ITP + Oxaloacetate <=> IDP + Phosphoenolpyruvate + CO2 (R00726, EC 4.1.1.32). Catalysed by phosphoenolpyruvate carboxykinase (GTP): A4R43_24470, A4R43_30995.
(2) Phosphoenolpyruvate <=> 2-Phospho-D-glycerate. Reaction R00658 (eno), as in step 9 of module M00001.
(3) 2-Phospho-D-glycerate <=> 3-Phospho-D-glycerate. Reaction R01518 (A4R43_32765), as in step 8 of module M00001.
(4) 3-Phospho-D-glycerate <=> 3-Phospho-D-glyceroyl phosphate. Reaction R01512 (pgk), as in step 7 of module M00001.
(5) 3-Phospho-D-glyceroyl phosphate <=> D-Glyceraldehyde 3-phosphate. Reaction R01061 (A4R43_04915), as in step 6 of module M00001.
(6) D-Glyceraldehyde 3-phosphate <=> Glycerone phosphate. Reaction R01015 (A4R43_04925), as in step 5 of module M00001.
(7) Glycerone phosphate + D-Glyceraldehyde 3-phosphate <=> D-Fructose 1,6-bisphosphate. Reaction R01068 (A4R43_09130, A4R43_26350, A4R43_31620), as in step 4 of module M00001.
(8) D-Fructose 1,6-bisphosphate <=> D-Fructose 6-phosphate. D-Fructose 1,6-bisphosphate + H2O <=> D-Fructose 6-phosphate + Orthophosphate (R00762, EC 3.1.3.11). Catalysed by fructose-1,6-bisphosphatase II: A4R43_23510.

## C5 isoprenoid biosynthesis, non-mevalonate pathway (module M00096, complete in this genome)
(1) D-Glyceraldehyde 3-phosphate + Pyruvate <=> 1-Deoxy-D-xylulose 5-phosphate. Pyruvate + D-Glyceraldehyde 3-phosphate <=> 1-Deoxy-D-xylulose 5-phosphate + CO2 (R05636, EC 2.2.1.7). Catalysed by 1-deoxy-D-xylulose-5-phosphate synthase: A4R43_13975.
(2) 1-Deoxy-D-xylulose 5-phosphate <=> 2-C-Methyl-D-erythritol 4-phosphate. 2-C-Methyl-D-erythritol 4-phosphate + NADP+ <=> 1-Deoxy-D-xylulose 5-phosphate + NADPH + H+ (R05688, EC 1.1.1.267). Catalysed by 1-deoxy-D-xylulose-5-phosphate reductoisomerase: A4R43_18335.
(3) 2-C-Methyl-D-erythritol 4-phosphate <=> 4-(Cytidine 5'-diphospho)-2-C-methyl-D-erythritol. 2-C-Methyl-D-erythritol 4-phosphate + CTP <=> 4-(Cytidine 5'-diphospho)-2-C-methyl-D-erythritol + Diphosphate (R05633, EC 2.7.7.60). Catalysed by 2-C-methyl-D-erythritol 4-phosphate cytidylyltransferase: A4R43_17775, A4R43_26580.
(4) 4-(Cytidine 5'-diphospho)-2-C-methyl-D-erythritol <=> 2-Phospho-4-(cytidine 5'-diphospho)-2-C-methyl-D-erythritol. 4-(Cytidine 5'-diphospho)-2-C-methyl-D-erythritol + ATP <=> 2-Phospho-4-(cytidine 5'-diphospho)-2-C-methyl-D-erythritol + ADP (R05634, EC 2.7.1.148). Catalysed by 4-diphosphocytidyl-2-C-methyl-D-erythritol kinase: A4R43_24065.
(5) 2-Phospho-4-(cytidine 5'-diphospho)-2-C-methyl-D-erythritol <=> 2-C-Methyl-D-erythritol 2,4-cyclodiphosphate. 2-Phospho-4-(cytidine 5'-diphospho)-2-C-methyl-D-erythritol <=> 2-C-Methyl-D-erythritol 2,4-cyclodiphosphate + CMP (R05637, EC 4.6.1.12). Catalysed by 2-C-methyl-D-erythritol 2,4-cyclodiphosphate synthase: A4R43_26585.
(6) 2-C-Methyl-D-erythritol 2,4-cyclodiphosphate <=> 1-Hydroxy-2-methyl-2-butenyl 4-diphosphate. 2-C-Methyl-D-erythritol 2,4-cyclodiphosphate + 2 Reduced ferredoxin <=> 1-Hydroxy-2-methyl-2-butenyl 4-diphosphate + H2O + 2 Oxidized ferredoxin (R08689, EC 1.17.7.1). Catalysed by (E)-4-hydroxy-3-methylbut-2-enyl-diphosphate synthase: A4R43_18325. Alternatively: 1-Hydroxy-2-methyl-2-butenyl 4-diphosphate + H2O + Oxidized flavodoxin <=> 2-C-Methyl-D-erythritol 2,4-cyclodiphosphate + Reduced flavodoxin (R10859, EC 1.17.7.3). Catalysed by (E)-4-hydroxy-3-methylbut-2-enyl-diphosphate synthase: A4R43_18325.
(7) 1-Hydroxy-2-methyl-2-butenyl 4-diphosphate <=> Isopentenyl diphosphate. 1-Hydroxy-2-methyl-2-butenyl 4-diphosphate + 2 Reduced ferredoxin + 2 H+ <=> Isopentenyl diphosphate + 2 Oxidized ferredoxin + H2O (R05884, EC 1.17.7.4). Catalysed by 4-hydroxy-3-methylbut-2-en-1-yl diphosphate reductase: A4R43_23485.
(8) Isopentenyl diphosphate <=> Dimethylallyl diphosphate (R01123, EC 5.3.3.2). Catalysed by isopentenyl-diphosphate Delta-isomerase: A4R43_18895.

## Heme biosynthesis, bacteria, glutamyl-tRNA => coproporphyrin III => heme (module M00926, complete in this genome)
(1) L-Glutamyl-tRNA(Glu) <=> (S)-4-Amino-5-oxopentanoate. L-Glutamyl-tRNA(Glu) + NADPH + H+ <=> (S)-4-Amino-5-oxopentanoate + tRNA(Glu) + NADP+ (R04109, EC 1.2.1.70). Catalysed by glutamyl-tRNA reductase: A4R43_32920.
(2) (S)-4-Amino-5-oxopentanoate <=> 5-Aminolevulinate. 5-Aminolevulinate <=> (S)-4-Amino-5-oxopentanoate (R02272, EC 5.4.3.8). Catalysed by glutamate-1-semialdehyde 2,1-aminomutase: A4R43_09335, A4R43_32955.
(3) 5-Aminolevulinate <=> Porphobilinogen. 2 5-Aminolevulinate <=> Porphobilinogen + 2 H2O (R00036, EC 4.2.1.24). Catalysed by porphobilinogen synthase: A4R43_32935.
(4) Porphobilinogen <=> Hydroxymethylbilane. 4 Porphobilinogen + H2O <=> Hydroxymethylbilane + 4 Ammonia (R00084, EC 2.5.1.61). Catalysed by hydroxymethylbilane synthase: A4R43_32925.
(5) Hydroxymethylbilane <=> Uroporphyrinogen III. Hydroxymethylbilane <=> Uroporphyrinogen III + H2O (R03165, EC 4.2.1.75). Catalysed by uroporphyrinogen-III synthase: A4R43_35915, A4R43_35940; uroporphyrinogen III methyltransferase / synthase: A4R43_32930.
(6) Uroporphyrinogen III <=> Coproporphyrinogen III. Uroporphyrinogen III <=> Coproporphyrinogen III + 4 CO2 (R03197, EC 4.1.1.37). Catalysed by uroporphyrinogen decarboxylase: A4R43_13830.
(7) Coproporphyrinogen III <=> Coproporphyrin III. Coproporphyrinogen III + 3 Oxygen <=> Coproporphyrin III + 3 Hydrogen peroxide (R04178, EC 1.3.3.15). Catalysed by protoporphyrinogen/coproporphyrinogen III oxidase: A4R43_13825, A4R43_40775.
(8) Coproporphyrin III <=> Fe-coproporphyrin III. Fe-coproporphyrin III + 2 H+ <=> Coproporphyrin III + Fe2+ (R11329, EC 4.99.1.9). Catalysed by protoporphyrin/coproporphyrin ferrochelatase: A4R43_11015.
(9) Fe-coproporphyrin III <=> Heme. Fe-coproporphyrin III + 2 Hydrogen peroxide <=> Heme + 2 CO2 + 4 H2O (R11522, EC 1.3.98.5). Catalysed by hydrogen peroxide-dependent heme synthase: A4R43_13820.

## Deoxyribonucleotide biosynthesis, ADP/GDP/CDP/UDP => dATP/dGTP/dCTP/dUTP (module M00053, complete in this genome)
(1) ADP <=> dADP. dADP + Thioredoxin disulfide + H2O <=> Thioredoxin + ADP (R02017, EC 1.17.4.1). Catalysed by ribonucleoside-diphosphate reductase alpha chain: A4R43_05185, A4R43_16805; ribonucleoside-diphosphate reductase beta chain: A4R43_05180, A4R43_25855, A4R43_30080, A4R43_35335.
(2) dADP <=> dATP. ATP + dADP <=> ADP + dATP (R01137, EC 2.7.4.6). Catalysed by nucleoside-diphosphate kinase: A4R43_39205.
(3) New starting compound: GDP <=> dGDP. dGDP + Thioredoxin disulfide + H2O <=> GDP + Thioredoxin (R02019, EC 1.17.4.1). Catalysed by ribonucleoside-diphosphate reductase alpha chain: A4R43_05185, A4R43_16805; ribonucleoside-diphosphate reductase beta chain: A4R43_05180, A4R43_25855, A4R43_30080, A4R43_35335.
(4) dGDP <=> dGTP. ATP + dGDP <=> ADP + dGTP (R01857, EC 2.7.4.6). Catalysed by nucleoside-diphosphate kinase: A4R43_39205.
(5) New starting compound: CDP <=> dCDP. dCDP + Thioredoxin disulfide + H2O <=> Thioredoxin + CDP (R02024, EC 1.17.4.1). Catalysed by ribonucleoside-diphosphate reductase alpha chain: A4R43_05185, A4R43_16805; ribonucleoside-diphosphate reductase beta chain: A4R43_05180, A4R43_25855, A4R43_30080, A4R43_35335.
(6) dCDP <=> dCTP. ATP + dCDP <=> ADP + dCTP (R02326, EC 2.7.4.6). Catalysed by nucleoside-diphosphate kinase: A4R43_39205.
(7) New starting compound: UDP <=> dUDP. dUDP + Thioredoxin disulfide + H2O <=> Thioredoxin + UDP (R02018, EC 1.17.4.1). Catalysed by ribonucleoside-diphosphate reductase alpha chain: A4R43_05185, A4R43_16805; ribonucleoside-diphosphate reductase beta chain: A4R43_05180, A4R43_25855, A4R43_30080, A4R43_35335.
(8) dUDP <=> dUTP. ATP + dUDP <=> ADP + dUTP (R02331, EC 2.7.4.6). Catalysed by nucleoside-diphosphate kinase: A4R43_39205.

## Siroheme biosynthesis, glutamyl-tRNA => siroheme (module M00846, complete in this genome)
(1) L-Glutamyl-tRNA(Glu) <=> (S)-4-Amino-5-oxopentanoate. Reaction R04109 (A4R43_32920), as in step 1 of module M00926.
(2) (S)-4-Amino-5-oxopentanoate <=> 5-Aminolevulinate. Reaction R02272 (A4R43_09335, A4R43_32955), as in step 2 of module M00926.
(3) 5-Aminolevulinate <=> Porphobilinogen. Reaction R00036 (A4R43_32935), as in step 3 of module M00926.
(4) Porphobilinogen <=> Hydroxymethylbilane. Reaction R00084 (A4R43_32925), as in step 4 of module M00926.
(5) Hydroxymethylbilane <=> Uroporphyrinogen III. Reaction R03165 (A4R43_35915, A4R43_35940, A4R43_32930), as in step 5 of module M00926.
(6) Uroporphyrinogen III <=> Precorrin 2. 2 S-Adenosyl-L-methionine + Uroporphyrinogen III <=> 2 S-Adenosyl-L-homocysteine + Precorrin 2 (R03194, EC 2.1.1.107). Catalysed by uroporphyrin-III C-methyltransferase / precorrin-2 dehydrogenase / sirohydrochlorin ferrochelatase: A4R43_11295; uroporphyrinogen III methyltransferase / synthase: A4R43_32930.
(7) Precorrin 2 <=> Sirohydrochlorin. Precorrin 2 + NAD+ <=> Sirohydrochlorin + NADH + H+ (R03947, EC 1.3.1.76). Catalysed by uroporphyrin-III C-methyltransferase / precorrin-2 dehydrogenase / sirohydrochlorin ferrochelatase: A4R43_11295.
(8) Sirohydrochlorin <=> Siroheme. Siroheme + 2 H+ <=> Fe2+ + Sirohydrochlorin (R02864, EC 4.99.1.4). Catalysed by uroporphyrin-III C-methyltransferase / precorrin-2 dehydrogenase / sirohydrochlorin ferrochelatase: A4R43_11295.

## Glyoxylate cycle (module M00012, complete in this genome)
(1) Acetyl-CoA + Oxaloacetate <=> Citrate. Reaction R00351 (A4R43_25535, A4R43_25635), as in step 1 of module M00009.
(2) Citrate <=> cis-Aconitate. Reaction R01325 (A4R43_02065, A4R43_03280, acnA), as in step 2 of module M00009.
(3) cis-Aconitate <=> Isocitrate. Reaction R01900 (A4R43_02065, A4R43_03280, acnA), as in step 2 of module M00009.
(4) Isocitrate <=> Glyoxylate. Isocitrate <=> Succinate + Glyoxylate (R00479, EC 4.1.3.1). Catalysed by isocitrate/methylisocitrate lyase: A4R43_20220.
(5) Acetyl-CoA + Glyoxylate <=> (S)-Malate. (S)-Malate + CoA <=> Acetyl-CoA + H2O + Glyoxylate (R00472, EC 2.3.3.9). Catalysed by malate synthase: A4R43_18630, A4R43_20215. Alternatively: L-Malyl-CoA <=> Acetyl-CoA + Glyoxylate (R00473, EC 4.1.3.24). Catalysed by malyl-CoA/(S)-citramalyl-CoA lyase: A4R43_28985. Then: L-Malyl-CoA + H2O <=> (S)-Malate + CoA (R10612). No gene is listed for this reaction.
(6) (S)-Malate <=> Oxaloacetate. Reaction R00342 (A4R43_09020), as in step 10 of module M00009.

## Cephamycin C biosynthesis, aminoadipate + cycteine + valine => cephamycin C (module M00673, complete in this genome)
(1) L-2-Aminoadipate + L-Valine + L-Cysteine <=> delta-(L-2-Aminoadipyl)-L-cysteinyl-D-valine. L-2-Aminoadipate + L-Valine + L-Cysteine + 3 ATP + H2O <=> delta-(L-2-Aminoadipyl)-L-cysteinyl-D-valine + 3 AMP + 3 Diphosphate (R04870, EC 6.3.2.26). Catalysed by N-(5-amino-5-carboxypentanoyl)-L-cysteinyl-D-valine synthase: A4R43_03220.
(2) delta-(L-2-Aminoadipyl)-L-cysteinyl-D-valine <=> Isopenicillin N. delta-(L-2-Aminoadipyl)-L-cysteinyl-D-valine + Oxygen <=> Isopenicillin N + 2 H2O (R04872, EC 1.21.3.1). Catalysed by isopenicillin-N synthase: A4R43_03225.
(3) Isopenicillin N <=> Penicillin N (R04147, EC 5.1.1.17). Catalysed by isopenicillin-N epimerase: A4R43_03210.
(4) Penicillin N <=> Deacetoxycephalosporin C. Penicillin N + 2-Oxoglutarate + Oxygen <=> Deacetoxycephalosporin C + Succinate + CO2 + H2O (R05301, EC 1.14.20.1). Catalysed by deacetoxycephalosporin-C synthase: A4R43_03205.
(5) Deacetoxycephalosporin C <=> Deacetylcephalosporin C. Deacetylcephalosporin C + Succinate + CO2 <=> Deacetoxycephalosporin C + 2-Oxoglutarate + Oxygen (R05229, EC 1.14.11.26). Catalysed by deacetoxycephalosporin-C hydroxylase: A4R43_03240.
(6) Deacetylcephalosporin C <=> O-Carbamoyl-deacetylcephalosporin C. Deacetylcephalosporin C + Carbamoyl phosphate <=> O-Carbamoyl-deacetylcephalosporin C + Orthophosphate (R05230, EC 2.1.3.7). Catalysed by hydroxymethyl cephem carbamoyltransferase: A4R43_03245.
(7) O-Carbamoyl-deacetylcephalosporin C <=> 7a-Hydroxy-O-carbamoyl-deacetylcephalosporin C. Reaction R05302. No gene is listed for this step.
(8) 7a-Hydroxy-O-carbamoyl-deacetylcephalosporin C <=> Cephamycin C. Cephamycin C + S-Adenosyl-L-homocysteine <=> 7a-Hydroxy-O-carbamoyl-deacetylcephalosporin C + S-Adenosyl-L-methionine (R05303). Catalysed by cephamycin C biosynthesis protein: A4R43_03230.

## Pyrimidine deoxyribonucleotide biosynthesis, UDP => dTTP (module M00938, complete in this genome)
(1) UDP <=> dUDP. Reaction R02018 (A4R43_05185, A4R43_16805, A4R43_05180, A4R43_25855, A4R43_30080, A4R43_35335), as in step 7 of module M00053.
(2) dUDP <=> dUTP. Reaction R02331 (A4R43_39205), as in step 8 of module M00053.
(3) dUTP <=> dUMP. dUTP + H2O <=> dUMP + Diphosphate (R02100, EC 3.6.1.23). Catalysed by dUTP diphosphatase: A4R43_14055.
(4) dUMP <=> dTMP. dUMP + 5,10-Methylenetetrahydrofolate <=> Dihydrofolate + dTMP (R02101, EC 2.1.1.45). Catalysed by thymidylate synthase: A4R43_12935. Alternatively: 5,10-Methylenetetrahydrofolate + dUMP + NADPH + H+ <=> Tetrahydrofolate + dTMP + NADP+ (R06613, EC 2.1.1.148). Catalysed by thymidylate synthase (FAD): thyX (A4R43_41220).
(5) dTMP <=> dTDP. ATP + dTMP <=> ADP + dTDP (R02094, EC 2.7.4.9). Catalysed by dTMP kinase: A4R43_23240, A4R43_26955.
(6) dTDP <=> dTTP. ATP + dTDP <=> ADP + dTTP (R02093, EC 2.7.4.6). Catalysed by nucleoside-diphosphate kinase: A4R43_39205.

## UDP-MurNAc biosynthesis, Fru-6P => UDP-MurNAc (module M00995, complete in this genome)
(1) D-Fructose 6-phosphate <=> D-Glucosamine 6-phosphate. L-Glutamine + D-Fructose 6-phosphate <=> L-Glutamate + D-Glucosamine 6-phosphate (R00768, EC 2.6.1.16). Catalysed by glutamine---fructose-6-phosphate transaminase (isomerizing): A4R43_09995, A4R43_26210, A4R43_34155.
(2) D-Glucosamine 6-phosphate <=> alpha-D-Glucosamine 1-phosphate. alpha-D-Glucosamine 1-phosphate <=> D-Glucosamine 6-phosphate (R02060, EC 5.4.2.10). Catalysed by phosphoglucosamine mutase: A4R43_34105.
(3) alpha-D-Glucosamine 1-phosphate <=> N-Acetyl-alpha-D-glucosamine 1-phosphate. Acetyl-CoA + alpha-D-Glucosamine 1-phosphate <=> CoA + N-Acetyl-alpha-D-glucosamine 1-phosphate (R05332, EC 2.3.1.157). Catalysed by bifunctional UDP-N-acetylglucosamine pyrophosphorylase / glucosamine-1-phosphate N-acetyltransferase: glmU (A4R43_24015).
(4) N-Acetyl-alpha-D-glucosamine 1-phosphate <=> UDP-N-acetyl-alpha-D-glucosamine. UTP + N-Acetyl-alpha-D-glucosamine 1-phosphate <=> Diphosphate + UDP-N-acetyl-alpha-D-glucosamine (R00416, EC 2.7.7.23). Catalysed by bifunctional UDP-N-acetylglucosamine pyrophosphorylase / glucosamine-1-phosphate N-acetyltransferase: glmU.
(5) UDP-N-acetyl-alpha-D-glucosamine <=> UDP-N-acetyl-3-(1-carboxyvinyl)-D-glucosamine. Phosphoenolpyruvate + UDP-N-acetyl-alpha-D-glucosamine <=> UDP-N-acetyl-3-(1-carboxyvinyl)-D-glucosamine + Orthophosphate (R00660, EC 2.5.1.7). Catalysed by UDP-N-acetylglucosamine 1-carboxyvinyltransferase: A4R43_22325.
(6) UDP-N-acetyl-3-(1-carboxyvinyl)-D-glucosamine <=> UDP-N-acetylmuramate. UDP-N-acetylmuramate + NAD+ <=> UDP-N-acetyl-3-(1-carboxyvinyl)-D-glucosamine + NADH + H+ (R03191, EC 1.3.1.98). Catalysed by UDP-N-acetylmuramate dehydrogenase: A4R43_32735. Alternatively: UDP-N-acetylmuramate + NADP+ <=> UDP-N-acetyl-3-(1-carboxyvinyl)-D-glucosamine + NADPH + H+ (R03192, EC 1.3.1.98). Catalysed by UDP-N-acetylmuramate dehydrogenase: A4R43_32735.

## Ornithine biosynthesis, glutamate => ornithine (module M00028, complete in this genome)
(1) L-Glutamate <=> N-Acetyl-L-glutamate. Acetyl-CoA + L-Glutamate <=> CoA + N-Acetyl-L-glutamate (R00259, EC 2.3.1.1). Catalysed by amino-acid N-acetyltransferase: A4R43_41290; glutamate N-acetyltransferase / amino-acid N-acetyltransferase: A4R43_14325; N-acetylglutamate synthase: A4R43_35505.
(2) N-Acetyl-L-glutamate <=> N-Acetyl-L-glutamate 5-phosphate. ATP + N-Acetyl-L-glutamate <=> ADP + N-Acetyl-L-glutamate 5-phosphate (R02649, EC 2.7.2.8). Catalysed by acetylglutamate kinase: A4R43_14320.
(3) N-Acetyl-L-glutamate 5-phosphate <=> N-Acetyl-L-glutamate 5-semialdehyde. N-Acetyl-L-glutamate 5-semialdehyde + Orthophosphate + NADP+ <=> N-Acetyl-L-glutamate 5-phosphate + NADPH + H+ (R03443, EC 1.2.1.38). Catalysed by N-acetyl-gamma-glutamyl-phosphate reductase: A4R43_14330.
(4) N-Acetyl-L-glutamate 5-semialdehyde <=> N-Acetylornithine. N-Acetylornithine + 2-Oxoglutarate <=> N-Acetyl-L-glutamate 5-semialdehyde + L-Glutamate (R02283, EC 2.6.1.11). Catalysed by acetylornithine/N-succinyldiaminopimelate aminotransferase: A4R43_14315.
(5) N-Acetylornithine <=> L-Ornithine. N-Acetylornithine + H2O <=> Acetate + L-Ornithine (R00669, EC 3.5.1.16). Catalysed by acetylornithine deacetylase: A4R43_12730. Alternatively: N-Acetylornithine + L-Glutamate <=> L-Ornithine + N-Acetyl-L-glutamate (R02282, EC 2.3.1.35). Catalysed by glutamate N-acetyltransferase / amino-acid N-acetyltransferase: A4R43_14325.

## Threonine biosynthesis, aspartate => homoserine => threonine (module M00018, complete in this genome)
(1) L-Aspartate <=> 4-Phospho-L-aspartate. Reaction R00480 (A4R43_27335), as in step 1 of module M00016.
(2) 4-Phospho-L-aspartate <=> L-Aspartate 4-semialdehyde. Reaction R02291 (A4R43_27330), as in step 2 of module M00016.
(3) L-Aspartate 4-semialdehyde <=> L-Homoserine. L-Homoserine + NAD+ <=> L-Aspartate 4-semialdehyde + NADH + H+ (R01773, EC 1.1.1.3). Catalysed by homoserine dehydrogenase: A4R43_22455. Alternatively: L-Homoserine + NADP+ <=> L-Aspartate 4-semialdehyde + NADPH + H+ (R01775, EC 1.1.1.3). Catalysed by homoserine dehydrogenase: A4R43_22455.
(4) L-Homoserine <=> O-Phospho-L-homoserine. ATP + L-Homoserine <=> ADP + O-Phospho-L-homoserine (R01771, EC 2.7.1.39). Catalysed by homoserine kinase: A4R43_22445.
(5) O-Phospho-L-homoserine <=> L-Threonine. O-Phospho-L-homoserine + H2O <=> L-Threonine + Orthophosphate (R01466, EC 4.2.3.1). Catalysed by threonine synthase: A4R43_22450, A4R43_39375.

## Lycopene biosynthesis, geranylgeranyl-PP => lycopene (module M00097, complete in this genome)
(1) Geranylgeranyl diphosphate <=> Prephytoene diphosphate. 2 Geranylgeranyl diphosphate <=> Diphosphate + Prephytoene diphosphate (R02065, EC 2.5.1.32). Catalysed by 15-cis-phytoene synthase: A4R43_17070.
(2) Prephytoene diphosphate <=> 15-cis-Phytoene. Prephytoene diphosphate <=> Diphosphate + 15-cis-Phytoene (R04218, EC 2.5.1.32). Catalysed by 15-cis-phytoene synthase: A4R43_17070.
(3) 15-cis-Phytoene <=> 15,9'-dicis-Phytofluene. Reaction R09653. No gene is listed for this step.
(4) 15,9'-dicis-Phytofluene <=> 9,15,9'-tricis-zeta-Carotene. Reaction R09654. No gene is listed for this step.
(5) 9,15,9'-tricis-zeta-Carotene <=> 9,9'-dicis-zeta-Carotene. Reaction R09655. No gene is listed for this step.
(6) 9,9'-dicis-zeta-Carotene <=> 7,9,9'-tricis-Neurosporene. Reaction R09656. No gene is listed for this step.
(7) 7,9,9'-tricis-Neurosporene <=> 7,9,7',9'-tetracis-Lycopene. Reaction R09658. No gene is listed for this step.
(8) 7,9,7',9'-tetracis-Lycopene <=> Lycopene. Reaction R07512. No gene is listed for this step.
(9) From the product of step 2: 15-cis-Phytoene <=> all-trans-Phytofluene. 15-cis-Phytoene + Acceptor <=> all-trans-Phytofluene + Reduced acceptor (R09692, EC 1.3.99.28, 1.3.99.29, 1.3.99.31). Catalysed by phytoene desaturase: A4R43_17065.
(10) all-trans-Phytofluene <=> all-trans-zeta-Carotene. all-trans-Phytofluene + Acceptor <=> all-trans-zeta-Carotene + Reduced acceptor (R04787, EC 1.3.99.28, 1.3.99.29, 1.3.99.31). Catalysed by phytoene desaturase: A4R43_17065.
(11) all-trans-zeta-Carotene <=> all-trans-Neurosporene. all-trans-zeta-Carotene + Reduced acceptor + Oxygen <=> all-trans-Neurosporene + 2 H2O + Acceptor (R04798, EC 1.3.99.26, 1.3.99.28, 1.3.99.31). Catalysed by phytoene desaturase: A4R43_17065.
(12) all-trans-Neurosporene <=> Lycopene. all-trans-Neurosporene + Reduced acceptor + Oxygen <=> Lycopene + Acceptor + 2 H2O (R04800, EC 1.3.99.26, 1.3.99.31). Catalysed by phytoene desaturase: A4R43_17065.

## Purine degradation, xanthine => urea (module M00546, complete in this genome)
(1) Xanthine <=> Urate. Xanthine + NAD+ + H2O <=> Urate + NADH + H+ (R02103, EC 1.17.1.4). Catalysed by xanthine dehydrogenase YagR molybdenum-binding subunit: A4R43_02660, A4R43_03785, A4R43_06280; xanthine dehydrogenase YagS FAD-binding subunit: A4R43_02655, A4R43_03790, A4R43_06285; xanthine dehydrogenase YagT iron-sulfur-binding subunit: A4R43_00015, A4R43_02650, A4R43_06290.
(2) Urate <=> 5-Hydroxyisourate. Urate + Oxygen + H2O <=> 5-Hydroxyisourate + Hydrogen peroxide (R02106, EC 1.7.3.3). Catalysed by urate oxidase: A4R43_06035, A4R43_18575.
(3) 5-Hydroxyisourate <=> 5-Hydroxy-2-oxo-4-ureido-2,5-dihydro-1H-imidazole-5-carboxylate. 5-Hydroxyisourate + H2O <=> 5-Hydroxy-2-oxo-4-ureido-2,5-dihydro-1H-imidazole-5-carboxylate (R06601, EC 3.5.2.17). Catalysed by 5-hydroxyisourate hydrolase: A4R43_18570.
(4) 5-Hydroxy-2-oxo-4-ureido-2,5-dihydro-1H-imidazole-5-carboxylate <=> (S)-Allantoin. 5-Hydroxy-2-oxo-4-ureido-2,5-dihydro-1H-imidazole-5-carboxylate <=> (S)-Allantoin + CO2 (R06604, EC 4.1.1.97). Catalysed by 2-oxo-4-hydroxy-4-carboxy-5-ureidoimidazoline decarboxylase: A4R43_18565.
(5) (S)-Allantoin <=> Allantoate. (S)-Allantoin + H2O <=> Allantoate (R02425, EC 3.5.2.5). Catalysed by allantoinase: A4R43_00290, A4R43_18550.
(6) Allantoate <=> Urea. Allantoate + H2O <=> (S)-Ureidoglycolate + Urea (R02422, EC 3.5.3.4). Catalysed by allantoicase: A4R43_18545.

## Adenine ribonucleotide degradation, AMP => Urate (module M00958, complete in this genome)
(1) AMP <=> IMP. Reaction R00181. No gene is listed for this step.
(2) IMP <=> Inosine. IMP + H2O <=> Inosine + Orthophosphate (R01126, EC 3.1.3.5). Catalysed by 5'-nucleotidase: A4R43_31250; 5'-nucleotidase: A4R43_25895; 5'/3'-nucleotidase: A4R43_05465.
(3) From the substrate of step 1: AMP <=> Adenosine. AMP + H2O <=> Adenosine + Orthophosphate (R00183, EC 3.1.3.5). Catalysed by 5'-nucleotidase: A4R43_31250; 5'-nucleotidase: A4R43_25895; 5'/3'-nucleotidase: A4R43_05465.
(4) Adenosine <=> Inosine. Adenosine + H2O <=> Inosine + Ammonia (R01560, EC 3.5.4.4). Catalysed by adenosine deaminase: A4R43_34785; purine-nucleoside/S-methyl-5'-thioadenosine phosphorylase / adenosine deaminase: A4R43_16505.
(5) Inosine <=> Hypoxanthine. Inosine + Orthophosphate <=> Hypoxanthine + alpha-D-Ribose 1-phosphate (R01863, EC 2.4.2.1). Catalysed by purine-nucleoside phosphorylase: A4R43_34955; purine-nucleoside/S-methyl-5'-thioadenosine phosphorylase / adenosine deaminase: A4R43_16505.
(6) Hypoxanthine <=> Xanthine. Hypoxanthine + NAD+ + H2O <=> Xanthine + NADH + H+ (R01768, EC 1.17.1.4). Catalysed by xanthine dehydrogenase YagR molybdenum-binding subunit: A4R43_02660, A4R43_03785, A4R43_06280; xanthine dehydrogenase YagS FAD-binding subunit: A4R43_02655, A4R43_03790, A4R43_06285; xanthine dehydrogenase YagT iron-sulfur-binding subunit: A4R43_00015, A4R43_02650, A4R43_06290.
(7) Xanthine <=> Urate. Reaction R02103 (A4R43_02660, A4R43_03785, A4R43_06280, A4R43_02655, A4R43_03790, A4R43_06285, A4R43_00015, A4R43_02650, A4R43_06290), as in step 1 of module M00546.

## Ornithine-ammonia cycle (module M00978, complete in this genome)
(1) Ammonia <=> L-Glutamine. ATP + L-Glutamate + Ammonia <=> ADP + Orthophosphate + L-Glutamine (R00253, EC 6.3.1.2). Catalysed by glutamine synthetase: A4R43_13600, A4R43_13770, A4R43_19180, A4R43_22105, A4R43_22150.
(2) L-Glutamine <=> Carbamoyl phosphate. 2 ATP + L-Glutamine + HCO3- + H2O <=> 2 ADP + Orthophosphate + L-Glutamate + Carbamoyl phosphate (R00575, EC 6.3.5.5). Catalysed by carbamoyl-phosphate synthase large subunit: carB (A4R43_04735); carbamoyl-phosphate synthase small subunit: A4R43_04730.
(3) Carbamoyl phosphate <=> L-Citrulline. Carbamoyl phosphate + L-Ornithine <=> Orthophosphate + L-Citrulline (R01398, EC 2.1.3.3). Catalysed by ornithine carbamoyltransferase: A4R43_14310.
(4) L-Citrulline <=> N-(L-Arginino)succinate. ATP + L-Citrulline + L-Aspartate <=> AMP + Diphosphate + N-(L-Arginino)succinate (R01954, EC 6.3.4.5). Catalysed by argininosuccinate synthase: A4R43_40110.
(5) N-(L-Arginino)succinate <=> L-Arginine. N-(L-Arginino)succinate <=> Fumarate + L-Arginine (R01086, EC 4.3.2.1). Catalysed by argininosuccinate lyase: A4R43_14300.
(6) L-Arginine <=> CO2 + Ammonia. L-Arginine + 2 H2O <=> L-Ornithine + CO2 + 2 Ammonia (R13308, EC 3.5.3.27). Catalysed by arginine dihydrolase: A4R43_33255.

## Pyrimidine ribonucleotide biosynthesis, UMP => UDP/UTP,CDP/CTP (module M00052, complete in this genome)
(1) UMP <=> UDP. ATP + UMP <=> ADP + UDP (R00158, EC 2.7.4.22). Catalysed by uridylate kinase: pyrH (A4R43_18385).
(2) UDP <=> UTP. ATP + UDP <=> ADP + UTP (R00156, EC 2.7.4.6). Catalysed by nucleoside-diphosphate kinase: A4R43_39205.
(3) UTP <=> CTP. ATP + UTP + Ammonia <=> ADP + Orthophosphate + CTP (R00571, EC 6.3.4.2). Catalysed by CTP synthase: A4R43_14205. Alternatively: ATP + UTP + L-Glutamine + H2O <=> ADP + Orthophosphate + CTP + L-Glutamate (R00573, EC 6.3.4.2). Catalysed by CTP synthase: A4R43_14205.
(4) CTP <=> CDP. ATP + CDP <=> ADP + CTP (R00570, EC 2.7.4.6). Catalysed by nucleoside-diphosphate kinase: A4R43_39205.

## Ectoine biosynthesis, aspartate => ectoine (module M00033, complete in this genome)
(1) L-Aspartate <=> 4-Phospho-L-aspartate. Reaction R00480 (A4R43_27335), as in step 1 of module M00016.
(2) 4-Phospho-L-aspartate <=> L-Aspartate 4-semialdehyde. Reaction R02291 (A4R43_27330), as in step 2 of module M00016.
(3) L-Aspartate 4-semialdehyde <=> L-2,4-Diaminobutanoate. L-Glutamate + L-Aspartate 4-semialdehyde <=> 2-Oxoglutarate + L-2,4-Diaminobutanoate (R06977, EC 2.6.1.76). Catalysed by diaminobutyrate-2-oxoglutarate transaminase: A4R43_26280.
(4) L-2,4-Diaminobutanoate <=> N(gamma)-Acetyldiaminobutyrate. L-2,4-Diaminobutanoate + Acetyl-CoA <=> N(gamma)-Acetyldiaminobutyrate + CoA (R06978, EC 2.3.1.178). Catalysed by L-2,4-diaminobutyric acid acetyltransferase: A4R43_26285.
(5) N(gamma)-Acetyldiaminobutyrate <=> Ectoine. N(gamma)-Acetyldiaminobutyrate <=> H2O + Ectoine (R06979, EC 4.2.1.108). Catalysed by L-ectoine synthase: ectC (A4R43_26275).

## NAD biosynthesis, aspartate => quinolinate => NAD (module M00115, complete in this genome)
(1) L-Aspartate <=> Iminoaspartate. L-Aspartate + Oxygen <=> Iminoaspartate + Hydrogen peroxide (R00481, EC 1.4.3.16). Catalysed by L-aspartate oxidase: A4R43_17555.
(2) Iminoaspartate <=> Quinolinate. Quinolinate + 2 H2O + Orthophosphate <=> Iminoaspartate + Glycerone phosphate (R04292, EC 2.5.1.72). Catalysed by quinolinate synthase: A4R43_17560.
(3) Quinolinate <=> Nicotinate D-ribonucleotide. Nicotinate D-ribonucleotide + Diphosphate + CO2 <=> Quinolinate + 5-Phospho-alpha-D-ribose 1-diphosphate (R03348, EC 2.4.2.19). Catalysed by nicotinate-nucleotide pyrophosphorylase (carboxylating): A4R43_17550.
(4) Nicotinate D-ribonucleotide <=> Deamino-NAD+. ATP + Nicotinate D-ribonucleotide <=> Diphosphate + Deamino-NAD+ (R03005, EC 2.7.7.18). Catalysed by nicotinate-nucleotide adenylyltransferase: A4R43_39320.
(5) Deamino-NAD+ <=> NAD+. ATP + Deamino-NAD+ + L-Glutamine + H2O <=> AMP + Diphosphate + NAD+ + L-Glutamate (R00257, EC 6.3.5.1). Catalysed by NAD+ synthase (glutamine-hydrolysing): A4R43_22190.

## Pantothenate biosynthesis, valine/L-aspartate => pantothenate (module M00119, complete in this genome)
(1) L-Valine <=> 3-Methyl-2-oxobutanoic acid. Reaction R01214 (A4R43_02295, A4R43_17785), as in step 5 of module M00019.
(2) 3-Methyl-2-oxobutanoic acid <=> 2-Dehydropantoate. 5,10-Methylenetetrahydrofolate + 3-Methyl-2-oxobutanoic acid + H2O <=> Tetrahydrofolate + 2-Dehydropantoate (R01226, EC 2.1.2.11). Catalysed by 3-methyl-2-oxobutanoate hydroxymethyltransferase: A4R43_36230.
(3) 2-Dehydropantoate <=> (R)-Pantoate. (R)-Pantoate + NADP+ <=> 2-Dehydropantoate + NADPH + H+ (R02472, EC 1.1.1.169). Catalysed by 2-dehydropantoate 2-reductase: A4R43_05785.
(4) New starting compound: L-Aspartate <=> beta-Alanine. L-Aspartate <=> beta-Alanine + CO2 (R00489, EC 4.1.1.11). Catalysed by aspartate 1-decarboxylase: A4R43_26765.
(5) (R)-Pantoate + beta-Alanine <=> Pantothenate. ATP + (R)-Pantoate + beta-Alanine <=> AMP + Diphosphate + Pantothenate (R02473, EC 6.3.2.1). Catalysed by pantoate--beta-alanine ligase: A4R43_26770.

## Coenzyme A biosynthesis, pantothenate => CoA (module M00120, complete in this genome)
(1) Pantothenate <=> D-4'-Phosphopantothenate. ATP + Pantothenate <=> ADP + D-4'-Phosphopantothenate (R03018, EC 2.7.1.33). Catalysed by type I pantothenate kinase: A4R43_28440.
(2) D-4'-Phosphopantothenate <=> (R)-4'-Phosphopantothenoyl-L-cysteine. CTP + D-4'-Phosphopantothenate + L-Cysteine <=> CMP + Diphosphate + (R)-4'-Phosphopantothenoyl-L-cysteine (R04231, EC 6.3.2.5). Catalysed by phosphopantothenoylcysteine decarboxylase / phosphopantothenate---cysteine ligase: A4R43_04760.
(3) (R)-4'-Phosphopantothenoyl-L-cysteine <=> Pantetheine 4'-phosphate. (R)-4'-Phosphopantothenoyl-L-cysteine <=> Pantetheine 4'-phosphate + CO2 (R03269, EC 4.1.1.36). Catalysed by phosphopantothenoylcysteine decarboxylase / phosphopantothenate---cysteine ligase: A4R43_04760.
(4) Pantetheine 4'-phosphate <=> Dephospho-CoA. ATP + Pantetheine 4'-phosphate <=> Diphosphate + Dephospho-CoA (R03035, EC 2.7.7.3). Catalysed by pantetheine-phosphate adenylyltransferase: A4R43_18785.
(5) Dephospho-CoA <=> CoA. ATP + Dephospho-CoA <=> ADP + CoA (R00130, EC 2.7.1.24). Catalysed by dephospho-CoA kinase: coaE (A4R43_14740).

## Biotin biosynthesis, pimeloyl-ACP/CoA => biotin (module M00123, complete in this genome)
(1) Pimeloyl-[acyl-carrier protein] <=> 8-Amino-7-oxononanoate. Pimeloyl-[acyl-carrier protein] + L-Alanine <=> 8-Amino-7-oxononanoate + Acyl-carrier protein + CO2 (R10124, EC 2.3.1.47). Catalysed by 8-amino-7-oxononanoate synthase: A4R43_18235, A4R43_27800.
(2) New starting compound: Pimeloyl-CoA <=> 8-Amino-7-oxononanoate. Pimeloyl-CoA + L-Alanine <=> 8-Amino-7-oxononanoate + CoA + CO2 (R03210, EC 2.3.1.47). Catalysed by 8-amino-7-oxononanoate synthase: A4R43_18235, A4R43_27800.
(3) 8-Amino-7-oxononanoate <=> 7,8-Diaminononanoate. S-Adenosyl-L-methionine + 8-Amino-7-oxononanoate <=> S-Adenosyl-4-methylthio-2-oxobutanoate + 7,8-Diaminononanoate (R03231, EC 2.6.1.62). Catalysed by adenosylmethionine---8-amino-7-oxononanoate aminotransferase: A4R43_17605.
(4) 7,8-Diaminononanoate <=> Dethiobiotin. ATP + 7,8-Diaminononanoate + CO2 <=> ADP + Orthophosphate + Dethiobiotin (R03182, EC 6.3.3.3). Catalysed by dethiobiotin synthetase: A4R43_17595, A4R43_24800.
